One subsystem of Path2Models BMID000000141586, a genome-scale metabolic model of Acetobacter pasteurianus IFO 3283-07: 9 reactions and 5 genes.
The model assigns no subsystems; reactions are grouped by the KEGG pathway of their KEGG reaction, so a group may be only a fragment of its pathway. Arrows are two-way because the pipeline did not curate directions.

1. Pyridoxamine:oxygen oxidoreductase (deaminating), EC 1.4.3.5
   H2O + dioxygen + pyridoxaminium(1+) ⇌ NH4(+) + hydrogen peroxide + pyridoxal  (intracellular)
   Genes: APA07_11510

2. Pyridoxamine-5'-phosphate:oxygen oxidoreductase (deaminating), EC 1.4.3.5
   H2O + pyridoxamine 5'-phosphate(1-) + dioxygen ⇌ NH4(+) + pyridoxal 5'-phosphate + hydrogen peroxide  (intracellular)
   Genes: APA07_11510

3. Pyridoxine 5-phosphate:oxygen oxidoreductase, EC 1.4.3.5
   dioxygen + pyridoxine 5'-phosphate(2-) ⇌ pyridoxal 5'-phosphate + hydrogen peroxide  (intracellular)
   Genes: APA07_11510

4. Pyridoxine:oxygen oxidoreductase (deaminating), EC 1.1.3.12, 1.4.3.5
   dioxygen + pyridoxine ⇌ hydrogen peroxide + pyridoxal  (intracellular)
   Genes: APA07_11510

5. Pyridoxine:NADP+ 4-oxidoreductase, EC 1.1.1.65
   H(+) + pyridoxal + NADPH ⇌ pyridoxine + NADP(+)  (intracellular)
   Genes: APA07_11510

6. NAD-dependent threonine 4-phosphate dehydrogenase, EC 1.1.1.262
   2 H(+) + NADH(2-) + (2S)-2-amino-3-oxo-4-(phosphonatooxy)butanoate ⇌ 4-(phosphonooxy)-L-threonine + NAD(+)  (intracellular)
   Genes: APA07_21780

7. O-Phospho-4-hydroxy-L-threonine phospho-lyase (adding water), EC 4.2.3.1
   H2O + 4-(phosphonooxy)-L-threonine ⇌ 4-hydroxy-L-threonine + phosphate  (intracellular)
   Genes: APA07_16770

8. O-Phospho-4-hydroxy-L-threonine:2-oxoglutarate aminotransferase, EC 2.6.1.52
   2-oxoglutarate + 4-(phosphonooxy)-L-threonine ⇌ (R)-3-hydroxy-2-oxo-4-(phosphonatoooxy)butanoate + L-glutamate  (intracellular)
   Genes: APA07_00230

9. pyridoxine 5'-phosphate synthase, EC 2.6.99.2
   H(+) + 2 H2O + pyridoxine 5'-phosphate(2-) + phosphate ⇌ 3-ammonio-2-oxopropyl phosphate(1-) + 1-deoxy-D-xylulose 5-phosphate(2-)  (intracellular)
   Genes: APA07_21790

Subsystem: Vitamin B6 metabolism